Benzoate degradation - Acinetobacter baumannii AB030
KEGG pathway abau00362
Organism: Acinetobacter baumannii AB030 (Prokaryotes > Bacteria > other Gammaproteobacteria > Acinetobacter)
The steps and any description are KEGG's general ones. This genome's genes are matched to them by orthology.
Class: Metabolism > Xenobiotics biodegradation and metabolism

Catechol ortho-cleavage, catechol => 3-oxoadipate (module M00568, complete in this genome):
1. Catechol => cis,cis-Muconate. Catechol + Oxygen <=> cis,cis-Muconate (R00817, EC 1.13.11.1). Catalysed by catechol 1,2-dioxygenase: IX87_20700.
2. cis,cis-Muconate <=> (S)-5-Oxo-2,5-dihydrofuran-2-acetate (R06989, EC 5.5.1.1). Catalysed by muconate cycloisomerase: IX87_20690.
3. (S)-5-Oxo-2,5-dihydrofuran-2-acetate <=> 2-Oxo-2,3-dihydrofuran-5-acetate (R06990, EC 5.3.3.4). Catalysed by muconolactone D-isomerase: IX87_20695.
4. 2-Oxo-2,3-dihydrofuran-5-acetate => 3-Oxoadipate. 2-Oxo-2,3-dihydrofuran-5-acetate + H2O <=> 3-Oxoadipate (R02991, EC 3.1.1.24). Catalysed by 3-oxoadipate enol-lactonase: IX87_20720, IX87_20900.

Benzene degradation, benzene => catechol (module M00548, complete in this genome):
1. Benzene => Phenol. Benzene + Oxygen + NADH + H+ <=> Phenol + NAD+ + H2O (R10042, EC 1.14.13.244). Catalysed by phenol/toluene 2-monooxygenase (NADH) P3/A3: IX87_04550; phenol/toluene 2-monooxygenase (NADH) P1/A1: IX87_04540; phenol/toluene 2-monooxygenase (NADH) P2/A2: IX87_04545; phenol/toluene 2-monooxygenase (NADH) P4/A4: IX87_04555; phenol/toluene 2-monooxygenase (NADH) P5/A5: IX87_04560; phenol/toluene 2-monooxygenase (NADH) P0/A0: IX87_04535.
2. Phenol => Catechol. Phenol + Oxygen + NADH + H+ <=> Catechol + NAD+ + H2O (R10043, EC 1.14.13.244). Catalysed by phenol/toluene 2-monooxygenase (NADH) P3/A3: IX87_04550; phenol/toluene 2-monooxygenase (NADH) P1/A1: IX87_04540; phenol/toluene 2-monooxygenase (NADH) P2/A2: IX87_04545; phenol/toluene 2-monooxygenase (NADH) P4/A4: IX87_04555; phenol/toluene 2-monooxygenase (NADH) P5/A5: IX87_04560; phenol/toluene 2-monooxygenase (NADH) P0/A0: IX87_04535.

Further reactions:
Cyclohexane-1-carboxylate => trans-4-Hydroxycyclohexanecarboxylate. Cyclohexane-1-carboxylate + 2 Reduced ferredoxin + Oxygen + 2 H+ <=> trans-4-Hydroxycyclohexanecarboxylate + 2 Oxidized ferredoxin + H2O (R13327, EC 1.14.15.40). Catalysed by 3-phenylpropionate/trans-cinnamate dioxygenase ferredoxin reductase component: IX87_00780; ferredoxin, 2Fe-2S: IX87_18960.
3-Oxoadipate => 3-Oxoadipyl-CoA. Succinyl-CoA + 3-Oxoadipate <=> Succinate + 3-Oxoadipyl-CoA (R02990, EC 2.8.3.6). Catalysed by 3-oxoadipate CoA-transferase, alpha subunit: IX87_03475, IX87_20705, IX87_20920; 3-oxoadipate CoA-transferase, beta subunit: IX87_03470, IX87_20710, IX87_20915.
3-Oxoadipyl-CoA => Succinyl-CoA + Acetyl-CoA. Succinyl-CoA + Acetyl-CoA <=> CoA + 3-Oxoadipyl-CoA (R00829, EC 2.3.1.16, 2.3.1.174). Catalysed by acetyl-CoA acyltransferase: fadA (IX87_16070); 3-oxoadipyl-CoA thiolase: IX87_03730, IX87_20715, IX87_20910.
3,4-Dihydroxybenzoate => 3-Carboxy-cis,cis-muconate. 3,4-Dihydroxybenzoate + Oxygen <=> 3-Carboxy-cis,cis-muconate (R01631, EC 1.13.11.3). Catalysed by protocatechuate 3,4-dioxygenase, alpha subunit: IX87_20880; protocatechuate 3,4-dioxygenase, beta subunit: IX87_20885.
3-Carboxy-cis,cis-muconate => 2-Carboxy-2,5-dihydro-5-oxofuran-2-acetate. 2-Carboxy-2,5-dihydro-5-oxofuran-2-acetate <=> 3-Carboxy-cis,cis-muconate (R03307, EC 5.5.1.2). Catalysed by 3-carboxy-cis,cis-muconate cycloisomerase: IX87_20905.
2-Carboxy-2,5-dihydro-5-oxofuran-2-acetate <=> 2-Oxo-2,3-dihydrofuran-5-acetate. 2-Carboxy-2,5-dihydro-5-oxofuran-2-acetate <=> 2-Oxo-2,3-dihydrofuran-5-acetate + CO2 (R03470, EC 4.1.1.44). Catalysed by 4-carboxymuconolactone decarboxylase: IX87_03620, IX87_08035, IX87_20385, IX87_20890.
4-Hydroxybenzoate <=> 3,4-Dihydroxybenzoate. 4-Hydroxybenzoate + Oxygen + NADPH + H+ <=> 3,4-Dihydroxybenzoate + NADP+ + H2O (R01298, EC 1.14.13.2). Catalysed by p-hydroxybenzoate 3-monooxygenase: IX87_03600.
3-Hydroxypimeloyl-CoA => 3-Oxopimeloyl-CoA. 3-Hydroxypimeloyl-CoA + NAD+ <=> 3-Oxopimeloyl-CoA + NADH + H+ (R05305, EC 1.1.1.35). Catalysed by 3-hydroxyacyl-CoA dehydrogenase / enoyl-CoA hydratase / 3-hydroxybutyryl-CoA epimerase: IX87_11145; 3-hydroxyacyl-CoA dehydrogenase / enoyl-CoA hydratase / 3-hydroxybutyryl-CoA epimerase / enoyl-CoA isomerase: fadB (IX87_16075).
3-Oxopimeloyl-CoA => Glutaryl-CoA. 3-Oxopimeloyl-CoA + CoA <=> Glutaryl-CoA + Acetyl-CoA (R05586, EC 2.3.1.16). Catalysed by acetyl-CoA acyltransferase: fadA.
Glutaryl-CoA => Crotonoyl-CoA. Glutaryl-CoA + Electron-transferring flavoprotein <=> Crotonoyl-CoA + Reduced electron-transferring flavoprotein + CO2 (R02488, EC 1.3.8.6). Catalysed by glutaryl-CoA dehydrogenase: IX87_17840.
Crotonoyl-CoA => (S)-3-Hydroxybutanoyl-CoA. (S)-3-Hydroxybutanoyl-CoA <=> Crotonoyl-CoA + H2O (R03026, EC 4.2.1.17). Catalysed by enoyl-CoA hydratase: IX87_03490, IX87_03745, IX87_15115; 3-hydroxyacyl-CoA dehydrogenase / enoyl-CoA hydratase / 3-hydroxybutyryl-CoA epimerase: IX87_11145; 3-hydroxyacyl-CoA dehydrogenase / enoyl-CoA hydratase / 3-hydroxybutyryl-CoA epimerase / enoyl-CoA isomerase: fadB.
(S)-3-Hydroxybutanoyl-CoA => Acetoacetyl-CoA. (S)-3-Hydroxybutanoyl-CoA + NADP+ <=> Acetoacetyl-CoA + NADPH + H+ (R01976, EC 1.1.1.157). Catalysed by 3-hydroxybutyryl-CoA dehydrogenase: IX87_03500, IX87_03735.
Acetoacetyl-CoA => Acetyl-CoA. 2 Acetyl-CoA <=> CoA + Acetoacetyl-CoA (R00238, EC 2.3.1.16, 2.3.1.9). Catalysed by acetyl-CoA C-acetyltransferase: IX87_06265, IX87_11095, IX87_11140, IX87_19550; acetyl-CoA acyltransferase: fadA.
Benzoate => (1R,6S)-1,6-Dihydroxycyclohexa-2,4-diene-1-carboxylate. Benzoate + NADH + H+ + Oxygen <=> (1R,6S)-1,6-Dihydroxycyclohexa-2,4-diene-1-carboxylate + NAD+ (R05621, EC 1.14.12.10). Catalysed by benzoate/toluate 1,2-dioxygenase subunit alpha: IX87_04575; benzoate/toluate 1,2-dioxygenase subunit beta: IX87_04580; benzoate/toluate 1,2-dioxygenase reductase component: IX87_04585.
(1R,6S)-1,6-Dihydroxycyclohexa-2,4-diene-1-carboxylate => Catechol. (1R,6S)-1,6-Dihydroxycyclohexa-2,4-diene-1-carboxylate + NAD+ <=> Catechol + NADH + CO2 + H+ (R00813, EC 1.3.1.25). Catalysed by dihydroxycyclohexadiene carboxylate dehydrogenase: IX87_04590.
Benzoate => (1R,6S)-1,6-Dihydroxycyclohexa-2,4-diene-1-carboxylate. Benzoate + NADPH + H+ + Oxygen <=> (1R,6S)-1,6-Dihydroxycyclohexa-2,4-diene-1-carboxylate + NADP+ (R05622, EC 1.14.12.10). Catalysed by benzoate/toluate 1,2-dioxygenase subunit alpha: IX87_04575; benzoate/toluate 1,2-dioxygenase subunit beta: IX87_04580; benzoate/toluate 1,2-dioxygenase reductase component: IX87_04585.

Modules complete in this genome:
Benzene degradation, benzene => catechol (M00548)
Benzoate degradation, benzoate => catechol / methylbenzoate => methylcatechol (M00551)
Catechol ortho-cleavage, catechol => 3-oxoadipate (M00568)
